Transport in an organism or community that the file does not name
Subsystem of XR_LR (itsamit/BovineGut), a genome-scale metabolic model of an organism or community that the file does not name. It holds 154 reactions and 86 genes.
The model file names no subsystems; reactions are grouped by the subsystem or pathway that their identifiers have in BiGG, VMH, KEGG or MetaCyc, so a group may be only a fragment of its pathway.

1. L-methionine R-oxide transport via ABC system
   L-methionine R-oxide [extracellular space] + H2O [c0lr] + ATP [c0lr] -> L-methionine R-oxide [c0lr] + ADP [c0lr] + Phosphate [c0lr] + H+ [c0lr]
   Genes: (fig|6666666.1104740.peg.697 or fig|6666666.1104740.peg.436) and (fig|6666666.1104740.peg.434 or fig|6666666.1104740.peg.698) and unknown gene

2. Lead (Pb+2) ABC transporter
   Pb [c0lr] + H2O [c0lr] + ATP [c0lr] -> Pb [extracellular space] + ADP [c0lr] + Phosphate [c0lr] + H+ [c0lr]
   Genes: fig|6666666.1104740.peg.342 or fig|6666666.1104740.peg.1180 or fig|6666666.1104740.peg.1206 or fig|6666666.1104740.peg.1382

3. glycine transport in/out via proton symport, EC 2.A.3.1.-
   Glycine [extracellular space] + H+ [extracellular space] <-> Glycine [c0lr] + H+ [c0lr]
   Genes: fig|6666666.1104740.peg.1874 or fig|6666666.1104740.peg.1008 or fig|6666666.1104740.peg.1492 or fig|6666666.1104740.peg.912 or fig|6666666.1104740.peg.1875

4. salicin transport via PEP:Pyr PTS
   Salicin [extracellular space] + Phosphoenolpyruvate [c0lr] <-> Salicin-6P [c0lr] + Pyruvate [c0lr]
   Genes: unknown genes and (fig|6666666.1104740.peg.1959) and unknown genes

5. D-glucosamine transport via PEP:Pyr PTS
   GLUM [extracellular space] + Phosphoenolpyruvate [c0lr] <-> D-Glucosamine phosphate [c0lr] + Pyruvate [c0lr]
   Genes: (fig|6666666.1104740.peg.1959) and unknown gene

6. D-fructose transport via PEP:Pyr PTS
   D-Fructose [extracellular space] + Phosphoenolpyruvate [c0lr] <-> D-fructose-1-phosphate [c0lr] + Pyruvate [c0lr]
   Genes: (fig|6666666.1104740.peg.1694) and (fig|6666666.1104740.peg.1959) and (fig|6666666.1104740.peg.1694) and (fig|6666666.1104740.peg.1694) and unknown gene

7. mannitol transport via PEP:Pyr PTS
   D-Mannitol [extracellular space] + Phosphoenolpyruvate [c0lr] <-> D-mannitol-1-phosphate [c0lr] + Pyruvate [c0lr]
   Genes: unknown genes and (fig|6666666.1104740.peg.1959) and unknown genes

8. maltose transport via PEP:Pyr PTS
   Maltose [extracellular space] + Phosphoenolpyruvate [c0lr] <-> maltose-6-phosphate [c0lr] + Pyruvate [c0lr]
   Genes: (fig|6666666.1104740.peg.1959) and unknown gene and (fig|6666666.1104740.peg.174) and (fig|6666666.1104740.peg.174)

9. sucrose transport via PEP:Pyr PTS
   Sucrose [extracellular space] + Phosphoenolpyruvate [c0lr] <-> 6-Phosphosucrose [c0lr] + Pyruvate [c0lr]
   Genes: (fig|6666666.1104740.peg.170) and (fig|6666666.1104740.peg.1959) and (fig|6666666.1104740.peg.170) and unknown gene

10. Galactitol transport via PEP:Pyr PTS
   Dulcose [extracellular space] + Phosphoenolpyruvate [c0lr] <-> Galactitol 1-phosphate [c0lr] + Pyruvate [c0lr]
   Genes: unknown genes and (fig|6666666.1104740.peg.1959) and unknown gene

11. N-Acetyl-D-glucosamine transport via PEP:Pyr PTS
   N-Acetyl-D-glucosamine [extracellular space] + Phosphoenolpyruvate [c0lr] <-> Pyruvate [c0lr] + N-Acetyl-D-glucosamine 6-phosphate [c0lr]
   Genes: unknown gene and (fig|6666666.1104740.peg.1959) and unknown genes

12. arbutin transport via PEP:Pyr PTS
   Ursin [extracellular space] + Phosphoenolpyruvate [c0lr] <-> Arbutin-6P [c0lr] + Pyruvate [c0lr]
   Genes: unknown genes and (fig|6666666.1104740.peg.1959) and unknown genes

13. D-sorbitol transport via PEP:Pyr PTS
   Sorbitol [extracellular space] + Phosphoenolpyruvate [c0lr] <-> Sorbitol 6-phosphate [c0lr] + Pyruvate [c0lr]
   Genes: unknown genes and (fig|6666666.1104740.peg.1959) and unknown gene and (fig|6666666.1104740.peg.1862)

14. D-mannose transport via PEP:Pyr PTS
   D-Mannose [extracellular space] + Phosphoenolpyruvate [c0lr] <-> D-mannose-6-phosphate [c0lr] + Pyruvate [c0lr]
   Genes: fig|6666666.1104740.peg.1757 or (unknown gene and (fig|6666666.1104740.peg.1959) and (fig|6666666.1104740.peg.1756) and (fig|6666666.1104740.peg.1755 or fig|6666666.1104740.peg.1753 or fig|6666666.1104740.peg.1754) and (fig|6666666.1104740.peg.1755 or fig|6666666.1104740.peg.1754))

15. trehalose transport via PEP:Pyr PTS
   TRHL [extracellular space] + Phosphoenolpyruvate [c0lr] <-> Trehalose 6-phosphate [c0lr] + Pyruvate [c0lr]
   Genes: unknown genes and (fig|6666666.1104740.peg.1959) and unknown gene

16. Cadmium translocating P type ATPase, EC 3.6.3.3, 3.6.3.46, 3.A.3.-.-
   Cd2+ [c0lr] + H2O [c0lr] + ATP [c0lr] -> Cd2+ [extracellular space] + ADP [c0lr] + Phosphate [c0lr] + H+ [c0lr]
   Genes: fig|6666666.1104740.peg.1180 or fig|6666666.1104740.peg.342 or fig|6666666.1104740.peg.1382 or fig|6666666.1104740.peg.1206

17. Cadmium translocating P type ATPase, EC 3.6.3.3, 3.6.3.46, 3.A.3.-.-
   Cd2+ [c0pr] + H2O [c0pr] + ATP [c0pr] <-> ADP [c0pr] + Phosphate [c0pr] + H+ [c0pr] + Cd2+ [extracellular space]
   Genes: fig|6666666.670881.peg.260 or fig|6666666.670881.peg.670

18. ATP phosphohydrolase glycerol 3 phosphate importing, EC 3.6.3.20, 7.6.2.j
   Glycerol-3-phosphate [extracellular space] + H2O [c0lr] + ATP [c0lr] -> ADP [c0lr] + Phosphate [c0lr] + H+ [c0lr] + Glycerol-3-phosphate [c0lr]
   Genes: fig|6666666.1104740.peg.428 or fig|6666666.1104740.peg.429

19. H2Ot5
   H2O [c0lr] <-> H2O [extracellular space]
   Genes: unknown gene

20. Ammonia transport via diffusion
   NH3 [extracellular space] <-> NH3 [c0lr]
   Genes: fig|6666666.1104740.peg.1935

21. arginine/ornithine antiporter
   L-Arginine [extracellular space] + Ornithine [c0lr] <-> Ornithine [extracellular space] + L-Arginine [c0lr]
   Genes: fig|6666666.1104740.peg.1427 or fig|6666666.1104740.peg.1428

22. phosphate transporting ATPase, EC 3.6.3.27, 3.A.1.7.-, 7.3.2.1
   Phosphate [extracellular space] + H2O [c0lr] + ATP [c0lr] -> ADP [c0lr] + 2 Phosphate [c0lr] + H+ [c0lr]
   Genes: unknown gene and (fig|6666666.1104740.peg.1887) and unknown genes Closed in the default model.

23. nonpolar amino acid transporting ATPase, EC 3.6.3.22
   L-Methionine [extracellular space] + H2O [c0lr] + ATP [c0lr] -> L-Methionine [c0lr] + ADP [c0lr] + Phosphate [c0lr] + H+ [c0lr]
   Genes: (fig|6666666.1104740.peg.698 or fig|6666666.1104740.peg.434) and unknown gene and (fig|6666666.1104740.peg.697 or fig|6666666.1104740.peg.436)

24. zinc transport via ABC system, EC 3.A.1.15.-, 7.2.2.s
   Zn2+ [extracellular space] + H2O [c0lr] + ATP [c0lr] -> Zn2+ [c0lr] + ADP [c0lr] + Phosphate [c0lr] + H+ [c0lr]
   Genes: unknown genes and (fig|6666666.1104740.peg.147)

25. D serine transport via proton symport, EC 2.A.3.1.-
   D-Serine [extracellular space] + H+ [extracellular space] <-> D-Serine [c0lr] + H+ [c0lr]
   Genes: fig|6666666.1104740.peg.1492 or fig|6666666.1104740.peg.912 or fig|6666666.1104740.peg.1008 or fig|6666666.1104740.peg.1875 or fig|6666666.1104740.peg.1874

26. SERt2, EC 2.A.42.-.-
   L-Serine [extracellular space] + H+ [extracellular space] <-> L-Serine [c0lr] + H+ [c0lr]
   Genes: fig|6666666.1104740.peg.1874 or fig|6666666.1104740.peg.1492 or fig|6666666.1104740.peg.1008 or fig|6666666.1104740.peg.912 or fig|6666666.1104740.peg.1875

27. D methionine transport via ABC system, EC 7.4.2.j
   D-Methionine [extracellular space] + H2O [c0lr] + ATP [c0lr] -> D-Methionine [c0lr] + ADP [c0lr] + Phosphate [c0lr] + H+ [c0lr]
   Genes: unknown gene and (fig|6666666.1104740.peg.434 or fig|6666666.1104740.peg.698) and (fig|6666666.1104740.peg.436 or fig|6666666.1104740.peg.697)

28. Xanthine ion-coupled transport, EC 2.A.40.-.-
   XAN [extracellular space] + H+ [extracellular space] <-> H+ [c0lr] + XAN [c0lr]
   Genes: fig|6666666.1104740.peg.1191

29. allantoin transport in via proton symport
   Allantoin [extracellular space] + H+ [extracellular space] <-> Allantoin [c0lr] + H+ [c0lr]
   Genes: fig|6666666.1104740.peg.568

30. riboflavin transport in via proton symport
   Riboflavin [extracellular space] + H+ [extracellular space] <-> H+ [c0lr] + Riboflavin [c0lr]
   Genes: fig|6666666.1104740.peg.866

31. D alanine transport via proton symport, EC 2.A.3.1.-
   D-Alanine [extracellular space] + H+ [extracellular space] <-> H+ [c0lr] + D-Alanine [c0lr]
   Genes: fig|6666666.1104740.peg.1875 or fig|6666666.1104740.peg.1008 or fig|6666666.1104740.peg.1492 or fig|6666666.1104740.peg.912 or fig|6666666.1104740.peg.1874 or (unknown gene and (fig|6666666.1104740.peg.1875 or fig|6666666.1104740.peg.1008 or fig|6666666.1104740.peg.1492 or fig|6666666.1104740.peg.912 or fig|6666666.1104740.peg.1874))

32. cytosine transport in via proton symport
   Cytosine [extracellular space] + H+ [extracellular space] <-> H+ [c0lr] + Cytosine [c0lr]
   Genes: fig|6666666.1104740.peg.568

33. Thiamine transporter
   Thiamin [extracellular space] + H+ [extracellular space] <-> Thiamin [c0lr] + H+ [c0lr]
   Genes: fig|6666666.1104740.peg.568

34. ATP phosphohydrolase ferric ion transporting, EC 3.6.3.30, 7.2.2.e
   fe3 [extracellular space] + H2O [c0lr] + ATP [c0lr] -> fe3 [c0lr] + ADP [c0lr] + Phosphate [c0lr] + H+ [c0lr]
   Genes: unknown gene

35. Proton sodium antiport
   Na+ [extracellular space] + H+ [c0lr] <-> Na+ [c0lr] + H+ [extracellular space]
   Genes: fig|6666666.1104740.peg.97

36. manganese transport in via proton symport, EC 2.A.55.-.-
   Mn2+ [extracellular space] + H+ [extracellular space] -> Mn2+ [c0lr] + H+ [c0lr]
   Genes: fig|6666666.1104740.peg.865

37. cobalt transport in/out via permease (no H+)
   Co2+ [c0lr] <-> Co2+ [extracellular space]
   Genes: fig|6666666.1104740.peg.1951

38. cobalt transport in/out via permease (no H+)
   Co2+ [extracellular space] <-> Co2+ [c0pr]
   Genes: unknown gene

39. L-methionine S-oxide transport via ABC system
   L-Methionine S-oxide [extracellular space] + H2O [c0lr] + ATP [c0lr] -> L-Methionine S-oxide [c0lr] + ADP [c0lr] + Phosphate [c0lr] + H+ [c0lr]
   Genes: (fig|6666666.1104740.peg.697 or fig|6666666.1104740.peg.436) and (fig|6666666.1104740.peg.698 or fig|6666666.1104740.peg.434) and unknown gene

40. Mercury (Hg+2) ABC transporter
   Hg2+ [c0lr] + H2O [c0lr] + ATP [c0lr] -> Hg2+ [extracellular space] + ADP [c0lr] + Phosphate [c0lr] + H+ [c0lr]
   Genes: fig|6666666.1104740.peg.1206 or fig|6666666.1104740.peg.1382 or fig|6666666.1104740.peg.342 or fig|6666666.1104740.peg.1180

41. Mercury (Hg+2) ABC transporter
   Hg2+ [c0pr] + H2O [c0pr] + ATP [c0pr] <-> ADP [c0pr] + Phosphate [c0pr] + H+ [c0pr] + Hg2+ [extracellular space]
   Genes: fig|6666666.670881.peg.670 or fig|6666666.670881.peg.260

42. D glucose transport via PEP Pyr PTS
   D-Glucose [extracellular space] + Phosphoenolpyruvate [c0lr] -> Pyruvate [c0lr] + D-glucose-6-phosphate [c0lr]
   Genes: unknown genes and (fig|6666666.1104740.peg.1959) and unknown gene) or ((fig|6666666.1104740.peg.174) and (fig|6666666.1104740.peg.174)) Closed in the default model.

43. Hypoxanthine ion-coupled transport
   HYXN [extracellular space] + H+ [extracellular space] <-> H+ [c0lr] + HYXN [c0lr]
   Genes: fig|6666666.1104740.peg.561

44. Biotin ABC transporter
   BIOT [extracellular space] + H2O [c0lr] + ATP [c0lr] -> BIOT [c0lr] + ADP [c0lr] + Phosphate [c0lr] + H+ [c0lr]
   Genes: fig|6666666.1104740.peg.69

45. O2 transport via diffusion
   O2 [extracellular space] <-> O2 [c0lr]
   Genes: unknown gene

46. Uracil permease, EC 2.A.40.-.-
   Uracil [extracellular space] + H+ [extracellular space] <-> H+ [c0lr] + Uracil [c0lr]
   Genes: fig|6666666.1104740.peg.568

47. Potassium uptake, EC 1.A.1.-.-
   K+ [extracellular space] <-> K+ [c0lr]
   Genes: fig|6666666.1104740.peg.932

48. thiamine transport via ABC system, EC 7.6.2.p
   H2O [c0lr] + ATP [c0lr] + Thiamin [extracellular space] -> ADP [c0lr] + Phosphate [c0lr] + H+ [c0lr] + Thiamin [c0lr]
   Genes: (fig|6666666.1104740.peg.1799) and (fig|6666666.1104740.peg.1800) and unknown gene

49. cellobiose transport via PEP:Pyr PTS
   CELB [extracellular space] + Phosphoenolpyruvate [c0lr] -> Pyruvate [c0lr] + cellobiose 6-phoshate [c0lr]
   Genes: ((fig|6666666.1104740.peg.404 or fig|6666666.1104740.peg.374) and (fig|6666666.1104740.peg.372 or fig|6666666.1104740.peg.1521)) or fig|6666666.1104740.peg.403 or fig|6666666.1104740.peg.373 Closed in the default model.

50. CO2 transporter via diffusion
   CO2 [extracellular space] <-> CO2 [c0lr]
   Genes: unknown gene

51. oligopeptide transporting ATPase, EC 3.6.3.23, 3.A.1.5.-
   Cys-Gly [extracellular space] + H2O [c0lr] + ATP [c0lr] -> Phosphate [c0lr] + Cys-Gly [c0lr] + H+ [c0lr] + ADP [c0lr]
   Genes: unknown gene

52. folate transport via proton simport
   Folate [extracellular space] + H+ [extracellular space] -> H+ [c0lr] + Folate [c0lr]
   Genes: unknown gene

53. Gly-Leu ABC transporters, EC 3.A.1.5.-
   Gly-Leu [extracellular space] + ATP [c0lr] + H2O [c0lr] -> Gly-Leu [c0lr] + Phosphate [c0lr] + H+ [c0lr] + ADP [c0lr]
   Genes: unknown gene

54. CoA transporter
   CoA [extracellular space] -> CoA [c0lr]
   Genes: unknown gene

55. oxidized glutathione irreversible uniport
   Oxidized glutathione [extracellular space] -> Oxidized glutathione [c0lr]
   Genes: unknown gene

56. Heme transport via ABC system
   Heme [extracellular space] + ATP [c0lr] + H2O [c0lr] -> Heme [c0lr] + ADP [c0lr] + H+ [c0lr] + Phosphate [c0lr]
   Genes: unknown gene Closed in the default model.

57. L-valine transport in via proton symport
   L-Valine [extracellular space] + H+ [extracellular space] -> L-Valine [c0lr] + H+ [c0lr]
   Genes: unknown gene

58. calcium transport in/out via proton antiporter, EC 2.A.19.-.-
   Ca2+ [extracellular space] -> Ca2+ [c0lr]
   Genes: unknown gene

59. Branched chain amino acid:H+ symporter (Isoleucine)
   L-Isoleucine [extracellular space] + H+ [extracellular space] -> H+ [c0lr] + L-Isoleucine [c0lr]
   Genes: unknown gene

60. L-tryptophan transport in via proton symport, EC 2.A.3.1.-
   L-Tryptophan [extracellular space] + H+ [extracellular space] -> L-Tryptophan [c0lr] + H+ [c0lr]
   Genes: unknown gene

61. Menaquinone transport
   Menaquinone 7 [extracellular space] -> Menaquinone 7 [c0lr]
   Genes: unknown gene

62. sulfate transport in via proton symport, EC 2.A.53.-.-
   Sulfate [extracellular space] + H+ [extracellular space] -> Sulfate [c0lr] + H+ [c0lr]
   Genes: unknown gene

63. Gly-Phe ABC transporters, EC 3.A.1.5.-
   Gly-Phe [extracellular space] + H2O [c0lr] + ATP [c0lr] -> ADP [c0lr] + H+ [c0lr] + Phosphate [c0lr] + Gly-Phe [c0lr]
   Genes: unknown gene

64. spermidine transport via ABC system, EC 3.6.3.31
   Spermidine [extracellular space] + H2O [c0lr] + ATP [c0lr] -> Spermidine [c0lr] + ADP [c0lr] + H+ [c0lr] + Phosphate [c0lr]
   Genes: unknown gene

65. TYRt6, EC 2.A.3.1.-
   L-Tyrosine [extracellular space] + H+ [extracellular space] -> H+ [c0lr] + L-Tyrosine [c0lr]
   Genes: unknown gene

66. NADH dehydrogenase (demethylmenaquinone-8 & 2.8 protons), EC 1.6.5.3
   NAD [c0lr] + 2.8 H+ [extracellular space] + 2-Demethylmenaquinol 8 [c0lr] -> 2-Demethylmenaquinone 8 [c0lr] + NADH [c0lr] + 3.8 H+ [c0lr]
   Genes: unknown gene

67. Octadecanoate transport via proton symport
   ocdca [extracellular space] + H+ [extracellular space] -> H+ [c0lr] + ocdca [c0lr]
   Genes: unknown gene

68. rxn Glucose TRANS 2
   D-Glucose [extracellular space] <-> D-Glucose [c0lr]

69. rxn H2S TRANS 2
   H2S [extracellular space] <-> H2S [c0lr]

70. rxn cpd00009 TRANS 2
   Phosphate [extracellular space] <-> Phosphate [c0lr]

71. rxn N2 TRANS 2
   N2 [extracellular space] <-> N2 [c0lr]

72. ADNt2r
   Adenosine [extracellular space] + H+ [extracellular space] <-> Adenosine [c0pr] + H+ [c0pr]
   Genes: fig|6666666.670881.peg.1127

73. Transport of dicarboxylates extracellular, EC 2.A.56.-.-
   Fumarate [extracellular space] + H+ [extracellular space] <-> Fumarate [c0pr] + H+ [c0pr]
   Genes: fig|6666666.670881.peg.1132

74. hydrogenase (ubiquinone-8: 2 protons), EC 1.18.99.1
   H2 [c0pr] + Ubiquinone-8 [c0pr] + 2 H+ [c0pr] -> Ubiquinol-8 [c0pr] + 2 H+ [extracellular space]
   Genes: unknown genes and fig|6666666.670881.peg.1330 and unknown genes

75. Transport of succinate extracellular, EC 2.A.56.-.-
   Succinate [extracellular space] + H+ [extracellular space] <-> Succinate [c0pr] + H+ [c0pr]
   Genes: fig|6666666.670881.peg.1132

76. Lead (Pb+2) ABC transporter
   Pb [c0pr] + H2O [c0pr] + ATP [c0pr] -> ADP [c0pr] + Phosphate [c0pr] + H+ [c0pr] + Pb [extracellular space]
   Genes: fig|6666666.670881.peg.670 or fig|6666666.670881.peg.260

77. deoxyuridine transport in via proton symport
   Deoxyuridine [extracellular space] + H+ [extracellular space] <-> Deoxyuridine [c0pr] + H+ [c0pr]
   Genes: fig|6666666.670881.peg.1127

78. Na plus Proline L symporter
   L-Proline [extracellular space] + Na+ [extracellular space] <-> L-Proline [c0pr] + Na+ [c0pr]
   Genes: fig|6666666.670881.peg.1333

79. INSt2r
   Inosine [extracellular space] + H+ [extracellular space] <-> H+ [c0pr] + Inosine [c0pr]
   Genes: fig|6666666.670881.peg.1127

80. H2Ot5
   H2O [c0pr] <-> H2O [extracellular space]
   Genes: unknown gene

81. Transport of cytidine extracellular
   Cytidine [extracellular space] + H+ [extracellular space] <-> Cytidine [c0pr] + H+ [c0pr]
   Genes: fig|6666666.670881.peg.1127

82. Transport of thymidine extracellular
   Thymidine [extracellular space] + H+ [extracellular space] <-> Thymidine [c0pr] + H+ [c0pr]
   Genes: fig|6666666.670881.peg.1127

83. chromate transport out via proton antiport, EC 2.A.51.-.-
   chromate [c0pr] + H+ [extracellular space] <-> chromate [extracellular space] + H+ [c0pr]
   Genes: fig|6666666.670881.peg.2784 or fig|6666666.670881.peg.2785

84. Ammonia transport via diffusion
   NH3 [extracellular space] <-> NH3 [c0pr]
   Genes: fig|6666666.670881.peg.2080

85. cytochrome oxidase bo3 (ubiquinol-8: 2.5 protons)
   0.5 O2 [c0pr] + 2.5 H+ [c0pr] + Ubiquinol-8 [c0pr] -> H2O [c0pr] + 2.5 H+ [extracellular space] + Ubiquinone-8 [c0pr]
   Genes: (fig|6666666.670881.peg.1330 and fig|6666666.670881.peg.1331) or unknown genes and fig|6666666.670881.peg.2549 and unknown gene)

86. Transport of deoxyadenosine extracellular
   Deoxyadenosine [extracellular space] + H+ [extracellular space] <-> Deoxyadenosine [c0pr] + H+ [c0pr]
   Genes: fig|6666666.670881.peg.1127 and unknown gene

87. Uridine permease
   Uridine [extracellular space] + H+ [extracellular space] <-> H+ [c0pr] + Uridine [c0pr]
   Genes: fig|6666666.670881.peg.1127

88. Transport of deoxycytidine extracellular
   Deoxycytidine [extracellular space] + H+ [extracellular space] <-> H+ [c0pr] + Deoxycytidine [c0pr]
   Genes: fig|6666666.670881.peg.1127

89. Galactitol transport via PEP:Pyr PTS
   Phosphoenolpyruvate [c0pr] + Dulcose [extracellular space] <-> Galactitol 1-phosphate [c0pr] + Pyruvate [c0pr]
   Genes: unknown genes and fig|6666666.670881.peg.1360 and unknown gene

90. D-xylose transport in via proton symport
   Xylose [extracellular space] + H+ [extracellular space] <-> H+ [c0pr] + Xylose [c0pr]
   Genes: fig|6666666.670881.peg.2719 or (unknown gene and fig|6666666.670881.peg.1709)

91. Aspartate-H+ symport
   L-Aspartate [extracellular space] + H+ [extracellular space] <-> L-Aspartate [c0pr] + H+ [c0pr]
   Genes: unknown gene and fig|6666666.670881.peg.1132

92. deoxyguanosine transport in via proton symport
   Deoxyguanosine [extracellular space] + H+ [extracellular space] <-> H+ [c0pr] + Deoxyguanosine [c0pr]
   Genes: fig|6666666.670881.peg.1127

93. D glucuronate transport via proton symport reversible, EC 2.A.1.14.-
   Glucuronate [extracellular space] + H+ [extracellular space] <-> Glucuronate [c0pr] + H+ [c0pr]
   Genes: fig|6666666.670881.peg.1358

94. NADH dehydrogenase (ubiquinone-8 & 3.5 protons), EC 1.6.5.3
   NADH [c0pr] + 4.5 H+ [c0pr] + Ubiquinone-8 [c0pr] <-> NAD [c0pr] + 3.5 H+ [extracellular space] + Ubiquinol-8 [c0pr]
   Genes: fig|6666666.670881.peg.1810 and fig|6666666.670881.peg.1804 and fig|6666666.670881.peg.1808 and fig|6666666.670881.peg.1809 and fig|6666666.670881.peg.1802 and fig|6666666.670881.peg.1811 and fig|6666666.670881.peg.1807 and fig|6666666.670881.peg.1806 and unknown gene and fig|6666666.670881.peg.1803 and unknown gene and fig|6666666.670881.peg.1809 and fig|6666666.670881.peg.1805 and unknown gene

95. L-asparagine transport in via proton symport
   L-Asparagine [extracellular space] + H+ [extracellular space] <-> H+ [c0pr] + L-Asparagine [c0pr]
   Genes: fig|6666666.670881.peg.1132

96. deoxyinosine transport in via proton symport
   Deoxyinosine [extracellular space] + H+ [extracellular space] <-> Deoxyinosine [c0pr] + H+ [c0pr]
   Genes: fig|6666666.670881.peg.1127

97. D galacturonate transport via proton symport reversible, EC 2.A.1.14.-
   D-Galacturonate [extracellular space] + H+ [extracellular space] <-> H+ [c0pr] + D-Galacturonate [c0pr]
   Genes: fig|6666666.670881.peg.1358

98. D-galactose transport in via proton symport
   Galactose [extracellular space] + H+ [extracellular space] <-> H+ [c0pr] + Galactose [c0pr]
   Genes: fig|6666666.670881.peg.2163

99. L-lactate reversible transport via proton symport
   L-Lactate [extracellular space] + H+ [extracellular space] <-> L-Lactate [c0pr] + H+ [c0pr]
   Genes: fig|6666666.670881.peg.1689

100. ATP phosphohydrolase ferric ion transporting, EC 3.6.3.30, 7.2.2.e
   H2O [c0pr] + ATP [c0pr] + fe3 [extracellular space] -> fe3 [c0pr] + ADP [c0pr] + Phosphate [c0pr] + H+ [c0pr]
   Genes: unknown gene

101. Proton sodium antiport
   H+ [c0pr] + Na+ [extracellular space] <-> H+ [extracellular space] + Na+ [c0pr]
   Genes: fig|6666666.670881.peg.48 or (fig|6666666.670881.peg.48 and unknown gene)

102. Guanosine ion-coupled transport
   Guanosine [extracellular space] + H+ [extracellular space] <-> H+ [c0pr] + Guanosine [c0pr]
   Genes: fig|6666666.670881.peg.1127

103. chlorideion transport out via diffusion
   Cl- [c0pr] <-> Cl- [extracellular space]
   Genes: fig|6666666.670881.peg.231

104. chlorideion transport out via diffusion
   Cl- [extracellular space] -> Cl- [c0lr]
   Genes: unknown gene

105. phosphate transport inout via three Na plus symporter, EC 2.A.58.-.-
   Phosphate [extracellular space] + 3 Na+ [extracellular space] <-> Phosphate [c0pr] + 3 Na+ [c0pr]
   Genes: fig|6666666.670881.peg.2604 or fig|6666666.670881.peg.1309

106. cytochrome oxidase bd (menaquinol-8: 2 protons)
   0.5 O2 [c0pr] + 2 H+ [c0pr] + Menaquinol 8 [c0pr] -> H2O [c0pr] + 2 H+ [extracellular space] + Menaquinone 8 [c0pr]
   Genes: fig|6666666.670881.peg.1330 or fig|6666666.670881.peg.1331 or fig|6666666.670881.peg.2549

107. Hypoxanthine ion-coupled transport
   H+ [extracellular space] + HYXN [extracellular space] <-> H+ [c0pr] + HYXN [c0pr]
   Genes: fig|6666666.670881.peg.885 or fig|6666666.670881.peg.2484

108. sulfate transport in via proton symport, EC 2.A.53.-.-
   Sulfate [extracellular space] + H+ [extracellular space] <-> Sulfate [c0pr] + H+ [c0pr]
   Genes: fig|6666666.670881.peg.2517 or fig|6666666.670881.peg.1744

109. O2 transport via diffusion
   O2 [extracellular space] <-> O2 [c0pr]
   Genes: unknown gene

110. Uracil permease, EC 2.A.40.-.-
   H+ [extracellular space] + Uracil [extracellular space] <-> H+ [c0pr] + Uracil [c0pr]
   Genes: fig|6666666.670881.peg.716

111. Potassium uptake, EC 1.A.1.-.-
   K+ [extracellular space] <-> K+ [c0pr]
   Genes: fig|6666666.670881.peg.1714

112. Maltose permease MAL31, EC 2.A.56.-.-
   L-Malate [extracellular space] + H+ [extracellular space] <-> H+ [c0pr] + L-Malate [c0pr]
   Genes: fig|6666666.670881.peg.1132

113. L lysine transport out via proton antiport reversible
   L-Lysine [c0pr] + H+ [extracellular space] <-> L-Lysine [extracellular space] + H+ [c0pr]
   Genes: fig|6666666.670881.peg.237

114. L-lysine reversible transport via proton symport
   L-Lysine [extracellular space] + H+ [extracellular space] <-> L-Lysine [c0lr] + H+ [c0lr]
   Genes: fig|6666666.1104740.peg.397

115. CO2 transporter via diffusion
   CO2 [extracellular space] <-> CO2 [c0pr]
   Genes: unknown gene

116. ZN2t4
   K+ [c0pr] + Zn2+ [extracellular space] + H+ [c0pr] <-> Zn2+ [c0pr] + H+ [extracellular space] + K+ [extracellular space]
   Genes: unknown gene

117. manganese transport in via proton symport, EC 2.A.55.-.-
   Mn2+ [extracellular space] + H+ [extracellular space] <-> Mn2+ [c0pr] + H+ [c0pr]
   Genes: unknown gene

118. oxidized glutathione irreversible uniport
   Oxidized glutathione [extracellular space] -> Oxidized glutathione [c0pr]
   Genes: unknown gene

119. PHEt6, EC 2.A.3.1.-
   L-Phenylalanine [extracellular space] + H+ [extracellular space] -> H+ [c0pr] + L-Phenylalanine [c0pr]
   Genes: unknown gene

120. Octadecanoate transport via proton symport
   ocdca [extracellular space] + H+ [extracellular space] -> ocdca [c0pr] + H+ [c0pr]
   Genes: unknown gene

121. nonpolar amino acid transporting ATPase, EC 3.6.3.22
   H2O [c0pr] + L-Methionine [extracellular space] + ATP [c0pr] -> Phosphate [c0pr] + L-Methionine [c0pr] + ADP [c0pr] + H+ [c0pr]
   Genes: unknown gene

122. Menaquinone transport
   Menaquinone 7 [extracellular space] -> Menaquinone 7 [c0pr]
   Genes: unknown gene

123. Tetradecanoate transport via proton symport
   Myristic acid [extracellular space] + H+ [extracellular space] -> H+ [c0pr] + Myristic acid [c0pr]
   Genes: unknown gene

124. ATP phosphohydrolase polar amino acid importing, EC 3.6.3.21, 3.A.1.3.-
   H2O [c0pr] + ATP [c0pr] + L-Arginine [extracellular space] -> L-Arginine [c0pr] + Phosphate [c0pr] + ADP [c0pr] + H+ [c0pr]
   Genes: unknown gene

125. calcium transport in/out via proton antiporter, EC 2.A.19.-.-
   H+ [c0pr] + Ca2+ [extracellular space] <-> Ca2+ [c0pr] + H+ [extracellular space]
   Genes: unknown gene

126. putrescine transport via ABC system, EC 3.6.3.31
   Putrescine [extracellular space] + ATP [c0pr] + H2O [c0pr] -> Putrescine [c0pr] + Phosphate [c0pr] + H+ [c0pr] + ADP [c0pr]
   Genes: unknown gene

127. thiosulfate transport via ABC system, EC 3.6.3.25, 7.3.2.d
   H2S2O3 [extracellular space] + ATP [c0pr] + H2O [c0pr] -> H+ [c0pr] + ADP [c0pr] + Phosphate [c0pr] + H2S2O3 [c0pr]
   Genes: unknown gene Closed in the default model.

128. TYRt6, EC 2.A.3.1.-
   H+ [extracellular space] + L-Tyrosine [extracellular space] -> H+ [c0pr] + L-Tyrosine [c0pr]
   Genes: unknown gene

129. nonpolar amino acid transporting ATPase, EC 3.6.3.22
   ATP [c0pr] + L-Isoleucine [extracellular space] + H2O [c0pr] -> ADP [c0pr] + H+ [c0pr] + Phosphate [c0pr] + L-Isoleucine [c0pr]
   Genes: unknown gene

130. folate transport via proton simport
   Folate [extracellular space] + H+ [extracellular space] <-> H+ [c0pr] + Folate [c0pr]
   Genes: unknown gene

131. Trimetaphosphate transport in via proton symport
   Thiamine phosphate [extracellular space] + H+ [extracellular space] -> H+ [c0pr] + Thiamine phosphate [c0pr]
   Genes: unknown gene

132. 4-Hydroxybenzoate transport via proton symport
   4-Hydroxybenzoate [extracellular space] + H+ [extracellular space] -> 4-Hydroxybenzoate [c0pr] + H+ [c0pr]
   Genes: unknown gene

133. riboflavin transport in via proton symport
   Riboflavin [extracellular space] + H+ [extracellular space] -> H+ [c0pr] + Riboflavin [c0pr]
   Genes: unknown gene

134. spermidine transport via ABC system, EC 3.6.3.31
   Spermidine [extracellular space] + ATP [c0pr] + H2O [c0pr] -> Spermidine [c0pr] + H+ [c0pr] + ADP [c0pr] + Phosphate [c0pr]
   Genes: unknown gene Closed in the default model.

135. Nitrogen exchange, diffusion
   N2 [extracellular space] <-> N2 [c0pr]
   Genes: unknown gene

136. Heme transport via ABC system
   ATP [c0pr] + Heme [extracellular space] + H2O [c0pr] -> Phosphate [c0pr] + H+ [c0pr] + ADP [c0pr] + Heme [c0pr]
   Genes: unknown gene

137. transport of 4-hydroxybenzyl alcohol [extraorganism-cytosol](passive)
   4-Hydroxy-benzylalcohol [c0pr] -> 4-Hydroxy-benzylalcohol [extracellular space]
   Genes: unknown gene

138. Pectin transport in via proton symport
   Pectin [extracellular space] + H+ [extracellular space] -> Pectin [c0pr] + H+ [c0pr]

139. Glycoaldehydye reversible transport
   Glycolaldehyde [c0pr] <-> Glycolaldehyde [extracellular space]

140. acetate reversible transport via proton symport, EC 2.A.1.13.-
   Acetate [c0pr] + H+ [c0pr] <-> Acetate [extracellular space] + H+ [extracellular space]

141. propionate transport in via proton symport, EC 2.A.20.-.-
   Propionate [c0pr] + H+ [c0pr] <-> Propionate [extracellular space] + H+ [extracellular space]

142. rxn ACP TRANS 2
   ACP [extracellular space] -> ACP [c0pr]

143. cpd00047 c0 TRANSPORTER
   Formate [extracellular space] <-> Formate [c0pr]

144. cpd00239 c0 TRANSPORTER
   H2S [extracellular space] <-> H2S [c0pr]

145. cpd11746 c0 TRANSPORTER
   Cellulose [extracellular space] -> Cellulose [c0pr] Closed in the default model.

146. Cellobiose Transporter 2
   CELB [extracellular space] -> CELB [c0pr] Closed in the default model.

147. Community_biomass
   0.5 Biomass [c0lr] + 0.5 Biomass [c0pr] -> Biomass [cytosol]

148. Copper transport via ABC system
   Cu2+ [extracellular space] + H2O [c0lr] + ATP [c0lr] -> Cu2+ [c0lr] + ADP [c0lr] + Phosphate [c0lr] + H+ [c0lr]
   Genes: fig|6666666.1104740.peg.1382 or fig|6666666.1104740.peg.1206 or fig|6666666.1104740.peg.1180 or fig|6666666.1104740.peg.342

149. Copper transporting ATPase, EC 3.6.3.-, 3.6.3.4, 3.A.3.-.-
   H2O [c0lr] + ATP [c0lr] + Cu2+ [c0lr] -> ADP [c0lr] + Phosphate [c0lr] + Cu2+ [extracellular space] + H+ [c0lr]
   Genes: fig|6666666.1104740.peg.1180 or fig|6666666.1104740.peg.342 or fig|6666666.1104740.peg.1382 or fig|6666666.1104740.peg.1206

150. Copper transport via ABC system
   H2O [c0pr] + ATP [c0pr] + Cu2+ [extracellular space] -> Cu2+ [c0pr] + ADP [c0pr] + Phosphate [c0pr] + H+ [c0pr]
   Genes: fig|6666666.670881.peg.670 or fig|6666666.670881.peg.260

151. Copper transporting ATPase, EC 3.6.3.-, 3.6.3.4, 3.A.3.-.-
   H2O [c0pr] + ATP [c0pr] + Cu2+ [c0pr] -> ADP [c0pr] + Phosphate [c0pr] + Cu2+ [extracellular space] + H+ [c0pr]
   Genes: fig|6666666.670881.peg.670 or fig|6666666.670881.peg.260

152. Mg2 plus importing ATPase, EC 3.6.3.2, 7.2.2.m
   Mg [extracellular space] + H2O [c0lr] + ATP [c0lr] -> Mg [c0lr] + ADP [c0lr] + Phosphate [c0lr] + H+ [c0lr]
   Genes: unknown gene

153. magnesium transport in/out via permease (no H+), EC 1.A.35.-.-
   Mg [c0lr] <-> Mg [extracellular space]
   Genes: fig|6666666.1104740.peg.1951

154. Mg2 plus importing ATPase, EC 3.6.3.2, 7.2.2.m
   H2O [c0pr] + ATP [c0pr] + Mg [extracellular space] <-> Mg [c0pr] + ADP [c0pr] + Phosphate [c0pr] + H+ [c0pr]
   Genes: unknown gene